Cysteine and methionine metabolism in Bartonella tribocorum CIP 105476
Subsystem of KBase model GCF_000196435.1, a genome-scale metabolic model of Bartonella tribocorum CIP 105476. It holds 4 reactions and 2 genes.
The model file names no subsystems; reactions are grouped by the subsystem or pathway that their identifiers have in BiGG, VMH, KEGG or MetaCyc, so a group may be only a fragment of its pathway.

- H2O + S-Adenosyl-homocysteine ⇌ Homocysteine + Adenosine in the cytosol. S-Adenosyl-L-homocysteine hydrolase (EC 3.3.1.1), encoded by BTR_RS00240.
- Homocysteine + 5-Methyltetrahydrofolate → L-Methionine + Tetrahydrofolate in the cytosol. 5-Methyltetrahydrofolate:L-homocysteine S-methyltransferase (EC 2.1.1.13), no gene assigned.
- H2O + ATP + L-Methionine → Phosphate + PPi + S-Adenosyl-L-methionine + H+ in the cytosol. ATP:L-methionine S-adenosyltransferase (EC 2.5.1.6), encoded by BTR_RS01205.
- H+ + H2S + phosphoserine → Phosphate + L-Cysteine in the cytosol. O-phospho-L-serine:hydrogen-sulfide 2-amino-2-carboxyethyltransferase (EC 2.5.1.65), no gene assigned.